Vitamins and Cofactor Biosynthesis in an organism or community that the file does not name
Subsystem of ModelinRefCondition_sqdg184_6_9_12_15_c (bgoli/cbmpy-dev), a genome-scale metabolic model of an organism or community that the file does not name. It holds 4 reactions.
The model file names no subsystems; reactions are grouped by the subsystem or pathway that their identifiers have in BiGG, VMH, KEGG or MetaCyc, so a group may be only a fragment of its pathway.

1. cob(II)yrinic acid a,c-diamide reductase
   NADH + 2 Cob(II)yrinate a,c diamide -> H+ + NAD+ + 2 Cob(I)yrinate a,c diamide  (cytosol)

2. phosphopantothenate-cysteine ligase, EC 6.3.2.5
   CTP + L-Cysteine + D-4'-Phosphopantothenate -> H+ + Phosphate + CDP + N-((R)-4-Phosphopantothenoyl)-L-cysteine  (cytosol)

3. adenosylcobinamide-phosphate synthase, EC 6.3.1.10
   ATP + Adenosyl cobyrinate hexaamide, Adenosylcobyric acid + D-1-Aminopropan-2-ol O-phosphate -> ADP + H+ + Adenosyl cobinamide phosphate + Phosphate  (cytosol)

4. adenosylcobinamide-phosphate synthase, EC 6.3.1.10
   ATP + Adenosyl cobyrinate hexaamide, Adenosylcobyric acid + 1-Aminopropan-2-ol -> ADP + H+ + Phosphate + Adenosyl cobinamide  (cytosol)